Butanoate metabolism in an organism or community that the file does not name
Subsystem of B_bin.33 (SizheQiu/OralMicroIX), a genome-scale metabolic model of an organism or community that the file does not name. It holds 5 reactions and 1 gene.
The model file names no subsystems; reactions are grouped by the subsystem or pathway that their identifiers have in BiGG, VMH, KEGG or MetaCyc, so a group may be only a fragment of its pathway.

1. HCO3 equilibration reaction, EC 4.2.1.1
   CO2 + H2O <=> H+ + Bicarbonate  (cytosol)
   Genes: none (spontaneous)

2. ACTD_1
   Diacetyl + NADH + H+ => R Acetoin + NAD+  (cytosol)
   Genes: k141_1016281_length_49190_cov_45_6621_49

3. Acetoin dehydrogenase
   R Acetoin + NADP+ => Diacetyl + H+ + NADPH  (cytosol)

4. SAOR
   Diacetyl + NADH + H+ => S-acetoin + NAD+  (cytosol)
   Genes: k141_1016281_length_49190_cov_45_6621_49

5. ARSR
   R Acetoin <=> S-acetoin  (cytosol)